# Cardiolipin Biosynthesis CL(18:2(9Z,12Z)/16:0/22:6(4Z,7Z,10Z,13Z,16Z,19Z)/22:5(4Z,7Z,10Z,13Z,16Z)) (SMP0656875)

Organism: Rattus norvegicus
Category: Metabolite Pathway / Metabolic

## Description
Cardiolipin (CL) is an important component of the inner mitochondrial membrane where it constitutes about 20% of the total lipid composition. It is essential for the optimal function of numerous enzymes that are involved in mitochondrial energy metabolism (Wikipedia). Cardiolipin biosynthesis occurs mainly in the mitochondria, but there also exists an alternative synthesis route for CDP-diacylglycerol that takes place in the endoplasmic reticulum. This second route may supplement this pathway. All membrane-localized enzymes are coloured dark green in the image. First, dihydroxyacetone phosphate (or glycerone phosphate) from glycolysis is used by the cytosolic enzyme glycerol-3-phosphate dehydrogenase [NAD(+)] to synthesize sn-glycerol 3-phosphate. Second, the mitochondrial outer membrane enzyme glycerol-3-phosphate acyltransferase esterifies an acyl-group to the sn-1 position of sn-glycerol 3-phosphate to form 1-acyl-sn-glycerol 3-phosphate (lysophosphatidic acid or LPA). Third, the enzyme 1-acyl-sn-glycerol-3-phosphate acyltransferase converts LPA into phosphatidic acid (PA or 1,2-diacyl-sn-glycerol 3-phosphate) by esterifying an acyl-group to the sn-2 position of the glycerol backbone. PA is then transferred to the inner mitochondrial membrane to continue cardiolipin synthesis. Fourth, magnesium-dependent phosphatidate cytidylyltransferase catalyzes the conversion of PA into CDP-diacylglycerol. Fifth, CDP-diacylglycerol--glycerol-3-phosphate 3-phosphatidyltransferase synthesizes phosphatidylglycerophosphate (PGP). Sixth, phosphatidylglycerophosphatase and protein-tyrosine phosphatase dephosphorylates PGP to form phosphatidylglycerol (PG). Last, cardiolipin synthase catalyzes the synthesis of cardiolipin by transferring a phosphatidyl group from a second CDP-diacylglycerol to PG. It requires a divalent metal cation cofactor.

## References
PMID 15057822, PMID 22673903, PMID 15489334, PMID 15632090